638_or_mb1_mdr_rdr_dp_mb2_lib_bz_fix (JorgeAEP/JorgeEspejel_MasterThesis): PEP-dependent transporter
Organism: an organism or community that the file does not name
3 reactions and 4 genes.
The model file names no subsystems; reactions are grouped by the subsystem or pathway that their identifiers have in BiGG, VMH, KEGG or MetaCyc, so a group may be only a fragment of its pathway.

1. FUCpts
   L-fuculose [extracellular space] + Phosphoenolpyruvate [cytosol] → L-Fuculose 1-phosphate [cytosol] + Pyruvate [cytosol]

2. GLCADpts
   Phosphoenolpyruvate [cytosol] + Alpha D-glucose [extracellular space] → Pyruvate [cytosol] + Alpha-D-glucose 6 phosphate [cytosol]
   Genes: PIEJJB_03258

3. D-sorbitol transport via PEP:Pyr PTS (SBTpts)
   Phosphoenolpyruvate [cytosol] + D-Sorbitol [extracellular space] → Pyruvate [cytosol] + D-Sorbitol 6-phosphate [cytosol]
   Genes: PIEJJB_03525 or (PIEJJB_00134 and PIEJJB_00135)